ModelinRefCondition_lac_D (SystemsBioinformatics/cbmpy), a genome-scale metabolic model of an organism or community that the file does not name: subsystems with one or two reactions
The model file names no subsystems; reactions are grouped by the subsystem or pathway that their identifiers have in BiGG, VMH, KEGG or MetaCyc, so a group may be only a fragment of its pathway.

Nucleotide Metabolism
1. CTP synthase (NH3) (CTPS1), EC 6.3.4.2
   ATP + Ammonium + UTP -> ADP + 2 H+ + Phosphate + CTP  (cytosol)

Peptidoglycan biosynthesis
1. Peptidoglycan subunit synthesis Synechocystis sp. PCC6803 (PPTGS_Syn)
   Undecaprenyl-diphospho-N-acetylmuramoyl-(N-acetylglucosamine)-L-ala-D-glu-meso-2,6-diaminopimeloyl-D-ala-D-ala -> H+ + Peptidoglycan subunit of Synechocystis sp. PCC8603 + Undecaprenyl diphosphate  (cytosol)
2. Flypase (PPTGF_Syn)
   Peptidoglycan subunit of Synechocystis sp. PCC8603 [cytosol] -> Peptidoglycan subunit of Synechocystis sp. PCC8603 [periplasm]

Vitamin B6 metabolism
1. pyridoxine oxidase (PYDXNO), EC 1.1.3.12, 1.4.3.5
   O2 + Pyridoxine <-> Hydrogen peroxide + Pyridoxal  (cytosol)
2. pyridoxine 5'-phosphate oxidase (PDX5PO)
   O2 + Pyridoxine 5'-phosphate <-> Hydrogen peroxide + Pyridoxal 5'-phosphate  (cytosol)

Butanoate metabolism
1. succinate-semialdehyde dehydrogenase (NADP) reversible (SSALyr)
   H2O + Nicotinamide adenine dinucleotide phosphate + Succinic semialdehyde <-> 2 H+ + Nicotinamide adenine dinucleotide phosphate - reduced + Succinate  (cytosol)
2. HCO3 equilibration reaction (HCO3E), EC 4.2.1.1
   CO2 + H2O <-> H+ + Bicarbonate  (cytosol)

Glyoxylate Metabolism
1. glycerate kinase (GLYCK), EC 2.7.1.31
   ATP + (R)-Glycerate -> ADP + H+ + 3-Phospho-D-glycerate  (cytosol)
2. glyoxalate carboligase (GLXCL), EC 4.1.1.47
   H+ + 2 Glyoxylate -> CO2 + 2-Hydroxy-3-oxopropanoate  (cytosol)

Cofactor biosynthesis: Vitamin B12
1. Precorrin 5 <=> Precorrin 6X (R05219), EC 2.1.1.152
   H2O + S-Adenosyl-L-methionine + Precorrin 5 -> H+ + Acetate + S-Adenosyl-L-homocysteine + Precorrin 6A  (cytosol)
2. precorrin-8X methylmutase (PC8XM), EC 5.4.99.61
   H+ + Precorrin 8 -> Hydrogenobyrinate  (cytosol)

Tetrahydrobiopterin
1. 6-pyruvoyltetrahydropterin synthase (PTHPS), EC 4.2.3.12
   2-Amino-4-hydroxy-6-(erythro-1,2,3-trihydroxypropyl)dihydropteridine triphosphate -> Inorganic triphosphate + 6-Pyruvoyl-5,6,7,8-tetrahydropterin  (cytosol)

ROS Detoxification
1. catalase (CAT), EC 1.11.1.21, 1.11.1.6
   2 Hydrogen peroxide -> O2 + 2 H2O  (cytosol)

Heme Degradation
1. Heme oxygenase 1 (HOXG), EC 1.14.99.3
   5 H+ + 3 O2 + 3 Nicotinamide adenine dinucleotide phosphate - reduced + Protoheme -> 3 H2O + 3 Nicotinamide adenine dinucleotide phosphate + Biliverdin + Fe2+ + Carbon monoxide  (cytosol)
2. Nad(p)h biliverdin reductase (BILIRED), EC 1.3.1.24
   H+ + Nicotinamide adenine dinucleotide phosphate - reduced + Biliverdin -> Nicotinamide adenine dinucleotide phosphate + Bilirubin  (cytosol)

PHB byosynthesis
1. acetoacetyl CoA reductase (AACOAR_syn), EC 1.1.1.36
   H+ + Nicotinamide adenine dinucleotide phosphate - reduced + Acetoacetyl-CoA -> Nicotinamide adenine dinucleotide phosphate + (R)-3-Hydroxybutyryl-CoA  (cytosol)
2. PHB synthetasa (PHBS_syn)
   (R)-3-Hydroxybutyryl-CoA + Growing PHB granule -> Coenzyme A + PHB granule  (cytosol)

Respiration
1. polyphosphate kinase (PPK2r)
   ATP + Diphosphate <-> ADP + Inorganic triphosphate  (cytosol)

Carbon fixation
1. Ribulose-bisphosphate carboxylase (RBCh), EC 1.13.11, 4.1.1.39
   O2 + D-Ribulose 1,5-bisphosphate -> 2 H+ + 3-Phospho-D-glycerate + 2-Phosphoglycolate  (cytosol)

TCA cycle
1. Pyruvate dehydrogenase (dihydrolipoamide dehydrogenase) reversible (PDHcr), EC 1.8.1, 1.8.1.4
   Nicotinamide adenine dinucleotide + Dihydrolipoamide <-> H+ + Nicotinamide adenine dinucleotide - reduced + Lipoamide  (cytosol)

Amino Acid Metabolism
1. puta3 (PUTA3), EC 1.2.1.88, 1.5.1.12
   Nicotinamide adenine dinucleotide + H2O + L-Glutamate 5-semialdehyde -> 2 H+ + Nicotinamide adenine dinucleotide - reduced + L-Glutamate  (cytosol)

Sulfur Cysteine and methionine metabolism
1. ferredoxin-sulfite reductase (SULR_syn), EC 1.8.7.1
   8 H+ + 6 Reduced ferredoxin + Sulfite -> 3 H2O + 6 Oxidized ferredoxin + Hydrogen sulfide  (cytosol)

Nucleotides
1. nucleoside-diphosphate kinase (ATP_dIDP) (NDPK10), EC 2.7.4.6
   ATP + dIDP <-> ADP + dITP  (cytosol)
2. sulfate adenylyltransferase (SADT), EC 2.7.7.4
   ATP + H+ + Sulfate -> Diphosphate + Adenosine 5'-phosphosulfate  (cytosol)

cyanophycin metabolism
1. Cyanophycinase (CYPHYC)
   2 H2O + Cyanophycin (multi-Larginyl-poli [L--aspartic acid]) polimer (n+2) -> L-Aspartate + L-Arginine + Cyanophycin (multi-Larginyl-poli [L--aspartic acid]) polimer (n)  (cytosol)
2. Cyanophycin sinthetase (CYPHYS)
   2 ATP + L-Aspartate + L-Arginine + Cyanophycin (multi-Larginyl-poli [L--aspartic acid]) polimer (n) -> 2 ADP + 2 H+ + 2 Phosphate + Cyanophycin (multi-Larginyl-poli [L--aspartic acid]) polimer (n+2)  (cytosol)

Central Metabolism
1. glycerol-3-phosphate dehydrogenase (FAD) (G3PD), EC 1.1.5.3, 1.1.99.5
   Flavin adenine dinucleotide oxidized [cytosol] + Glycerol 3-phosphate [cytosol] -> Dihydroxyacetone phosphate [cytosol] + FADH2 [extracellular space]
2. ribulose-bisphosphate carboxylase (RBPC), EC 4.1.1.39
   CO2 + H2O + D-Ribulose 1,5-bisphosphate -> 2 H+ + 2 3-Phospho-D-glycerate  (cytosol)

Steroid biosynthesis
1. squalene mutase (cyclizing) (SQLC), EC 5.4.99.17
   Squalene -> Diploptene  (cytosol)
2. squalene mutase (cyclizing) (SQLC2), EC 4.2.1.129
   H2O + Squalene -> Diplopterol  (cytosol)

Purine metabolism
1. nucleoside-diphosphate kinase (ATP_IDP) (NDPK9), EC 2.7.4.6
   ATP + IDP <-> ADP + ITP  (cytosol)
2. adenine phosphoribosyltransferase (ADPT2), EC 2.4.2.7
   Diphosphate + 5-Amino-1-(5-Phospho-D-ribosyl)imidazole-4-carboxamide <-> 5-Phospho-alpha-D-ribose 1-diphosphate + C04051  (cytosol)

Sterol Metabolism
1. Squalene synthase (SQLS), EC 2.5.1.21
   H+ + Nicotinamide adenine dinucleotide phosphate - reduced + 2 Farnesyl diphosphate -> Nicotinamide adenine dinucleotide phosphate + 2 Diphosphate + Squalene  (cytosol)

beta-Alanine metabolism
1. beta-Aminopropion aldehyde_NAD+ oxidoreductase (BAMPPALDOX)
   Nicotinamide adenine dinucleotide + H2O + beta-Aminopropion aldehyde -> 2 H+ + Nicotinamide adenine dinucleotide - reduced + beta-Alanine  (cytosol)

Pyridoxine Metabolism
1. pyridoxal oxidase (PYDXO), EC 1.4.3.5
   0.5 O2 + 2 H2O + Ammonium + Pyridoxal <-> 2 Hydrogen peroxide + Pyridoxamine  (cytosol)

NAD Metabolism
1. NMN synthetase (NMNS), EC 2.4.2.12
   H+ + 5-Phospho-alpha-D-ribose 1-diphosphate + Nicotinamide -> Diphosphate + NMN  (cytosol)
2. NAD synthase (glutamine-hydrolysing) (NADS2), EC 6.3.5.1
   ATP + H2O + L-Glutamine + Deamino-NAD+ -> H+ + Nicotinamide adenine dinucleotide + Diphosphate + L-Glutamate + AMP  (cytosol)

Pyrimidine metabolism
1. pyruvate kinase(5) (PYK5), EC 2.7.1.40
   H+ + Phosphoenolpyruvate + IDP -> Pyruvate + ITP  (cytosol)
2. dCTP deaminase (DCTPD2), EC 3.5.4.13
   H+ + H2O + CTP -> Ammonium + UTP  (cytosol)

Hydrogen production
1. Bidirectional [NiFe] Hydrogenase (H2ASE_syn), EC 1.12.1.3, 1.12.1.5
   H+ + Nicotinamide adenine dinucleotide phosphate - reduced <-> Nicotinamide adenine dinucleotide phosphate + H2  (cytosol)

Gluconeogenesis
1. pyruvate dehydrogenase (lipoamide) (PDHa), EC 1.2.4.1
   H+ + Pyruvate + Lipoamide -> CO2 + S-Acetyldihydrolipoamide  (cytosol)
2. pyruvate dehydrogenase (dihydrolipoamide) reversible (PDHbr), EC 2.3.1.12, 2.3.1.168
   Coenzyme A + S-Acetyldihydrolipoamide <-> Acetyl-CoA + Dihydrolipoamide  (cytosol)

Glycine, serine, alanine, and threonine metabolism
1. aspartate kinase, irreversible (ASPKi)
   ATP + L-Aspartate -> ADP + 4-Phospho-L-aspartate  (cytosol)
2. homoserine dehydrogenase (NADH) (HSDx)
   Nicotinamide adenine dinucleotide + L-Homoserine <-> H+ + Nicotinamide adenine dinucleotide - reduced + L-Aspartate 4-semialdehyde  (cytosol)

Polyprenyl Metabolism
1. decaprenyl synthase (DPPS), EC 2.5.1.91
   Farnesyl diphosphate + 7 Isopentenyl diphosphate -> 7 Diphosphate + all trans Decaprenyl diphosphate  (cytosol)
2. undecaprenyl-diphosphate synthase (UDPDPS)
   Isopentenyl diphosphate + all trans Decaprenyl diphosphate -> Diphosphate + Undecaprenyl diphosphate  (cytosol)

Phenylalanine metabolism
1. Phenylpyruvate_oxygen oxidoreductase (hydroxylating,decarboxylating) (PPOR), EC 1.13.11.27
   O2 + Phenylpyruvate -> CO2 + 2-Hydroxyphenylacetate  (cytosol)

Transport, Outer Membrane
1. Bicarbonate transport via diffusion (extracellular to periplasm) (HCO3tex)
   Bicarbonate [extracellular space] <-> Bicarbonate [periplasm]

Glycogen and sucrose metabolism
1. sucrose phosphate synthase (SPS), EC 2.4.1.14
   D-Fructose 6-phosphate + UDPglucose -> H+ + UDP + Sucrose 6-phosphate  (cytosol)
2. sucrose-phosphate phosphatase (SPP), EC 3.1.3.24
   H2O + Sucrose 6-phosphate -> Phosphate + Sucrose  (cytosol)

Tyrosine metabolism
1. 3,4-Dihydroxyphenylethyleneglycol_NAD+ oxidoreductase (34DHOXPEGOX), EC 1.1.1.1
   H+ + 3,4-Dihydroxymandelaldehyde + Nicotinamide adenine dinucleotide - reduced <-> 3,4-Dihydroxyphenylethyleneglycol + Nicotinamide adenine dinucleotide  (cytosol)
2. 4-Hydroxyphenylpyruvate_oxygen oxidoreductase (34HPPOR), EC 1.13.11.27
   3-(4-Hydroxyphenyl)pyruvate + O2 -> CO2 + Homogentisate  (cytosol)

Cholesterol metabolism
1. farnesyltranstransferase (FRTT), EC 2.5.1.29
   Farnesyl diphosphate + Isopentenyl diphosphate -> Diphosphate + Geranylgeranyl diphosphate  (cytosol)

Thiamin Biosynthesis
1. thiazole synthesis from xylulose (THZSN)
   Oxidized ferredoxin + L-Cysteine + L-Tyrosine + 1-deoxy-D-xylulose -> H+ + CO2 + H2O + Pyruvate + Ammonium + Reduced ferredoxin + 4-Hydroxy-benzyl alcohol + 4-Methyl-5-(2-hydroxyethyl)-thiazole  (cytosol)

Thiamine metabolism
1. 4-amino-5-hydroxymethyl-2-methylpyrimidine synthetase (AHMMPS)
   2 H+ + 5-amino-1-(5-phospho-D-ribosyl)imidazole -> Phosphate + 4-Amino-5-hydroxymethyl-2-methylpyrimidine + Glycolaldehyde  (cytosol)

CoA Biosynthesis
1. 4'-Phosphopantothenate:L-cysteine ligase (PPNCL3), EC 6.3.2, 6.3.2.5
   ATP + L-Cysteine + D-4'-Phosphopantothenate -> H+ + Diphosphate + AMP + N-((R)-4-Phosphopantothenoyl)-L-cysteine  (cytosol)

Transport, extracellular
1. co transport via diffusion (extracellular to periplasm) (COt)
   Carbon monoxide [extracellular space] <-> Carbon monoxide [periplasm]

Urea cycle/amino group metabolism
1. arginase (ARGN), EC 3.5.3.1
   H2O + L-Arginine -> Urea + Ornithine  (cytosol)

Calvin cycle/Pentose phosphate pathway
1. phosphoribulokinase (PRUK), EC 2.7.1.19
   ATP + D-Ribulose 5-phosphate -> ADP + H+ + D-Ribulose 1,5-bisphosphate  (cytosol)

Folate biosynthesis
1. dihydroneopterin aldolase (DHNPA)
   Dihydroneopterin -> Glycolaldehyde + 2-Amino-4-hydroxy-6-hydroxymethyl-7,8-dihydropteridine  (cytosol)
2. Dihydropteroate synthase (DHPS)
   4-Aminobenzoate + 2-Amino-4-hydroxy-6-hydroxymethyl-7,8-dihydropteridine -> H2O + Dihydropteroate  (cytosol)

Biomass and maintenance functions
1. Nucleoside-triphosphatase (ATP) (NTP1), EC 3.6.1.15, 3.6.1.3, 3.6.1.5
   ATP + H2O -> ADP + Phosphate + H+  (cytosol)

Galactose metabolism
1. UTP-glucose-1-phosphate uridylyltransferase (GALU)
   H+ + UTP + D-Glucose 1-phosphate <-> Diphosphate + UDPglucose  (cytosol)
2. galactokinase (GALK)
   ATP + D-Galactose -> ADP + H+ + alpha-D-Galactose 1-phosphate  (cytosol)

IMP Biosynthesis
1. phosphoribosylaminoimidazole carboxylase (AIRCr), EC 4.1.1.21
   CO2 + 5-amino-1-(5-phospho-D-ribosyl)imidazole <-> H+ + 5-amino-1-(5-phospho-D-ribosyl)imidazole-4-carboxylate  (cytosol)

Transport, ABC system
1. Urea transport via ABC system (periplasm) (UREAabcpp)
   ATP [cytosol] + H2O [cytosol] + Urea [periplasm] -> ADP [cytosol] + H+ [cytosol] + Phosphate [cytosol] + Urea [cytosol]

Vitamin B12 metabolism
1. threonine-phosphate decarboxylase (THRPD)
   H+ + L-Threonine O-3-phosphate -> CO2 + D-1-Aminopropan-2-ol O-phosphate  (cytosol)

COA SYNTHESIS
1. pantetheine-phosphate adenylyltransferase (PTPAT)
   ATP + H+ + Pantetheine 4'-phosphate <-> Diphosphate + Dephospho-CoA  (cytosol)

Tryptophan metabolism
1. aldehyde dehydrogenase (indole-3-acetaldehyde, NAD) (ALDD20x), EC 1.2.1.3
   Nicotinamide adenine dinucleotide + H2O + Indole-3-acetaldehyde -> 2 H+ + Nicotinamide adenine dinucleotide - reduced + Indole-3-acetate  (cytosol)

Peptidoglycan Metabolism
1. UDP-N-acetylmuramoyl-L-alanyl-D-glutamyl-L-lysyl-D-alanyl-D-alanine synthetase (gamma-glutamate) (UGLDDS2), EC 6.3.2.10
   ATP + D-Alanyl-D-alanine + Reduced ferredoxin + UDP-N-acetylmuramoyl-L-alanyl-gamma-D-glutamyl-L-lysine -> ADP + Phosphate + Oxidized ferredoxin + UDP-N-acetylmuramoyl-L-alanyl-gamma-D-glutamyl-L-lysyl-D-alanyl-D-alanine  (cytosol)

Glutathione metabolism
1. glutathione peridoxase (GTHP)
   Hydrogen peroxide + 2 Reduced glutathione <-> 2 H2O + Oxidized glutathione  (cytosol)
2. glutathione hydralase (periplasmic) (GTHRDH_syn), EC 3.4.19, 3.4.19.13
   H2O + Reduced glutathione -> L-Glutamate + Cys-Gly  (cytosol)

Glycine and Serine Metabolism
1. phosphoglycerate dehydrogenase reversible (PGCD), EC 1.1.1.95
   Nicotinamide adenine dinucleotide + 3-Phospho-D-glycerate -> H+ + Nicotinamide adenine dinucleotide - reduced + 3-Phosphohydroxypyruvate  (cytosol)
2. glycine hydroxymethyltransferase, reversible (GHMT2r), EC 2.1.2.1
   5,6,7,8-Tetrahydrofolate + L-Serine <-> H2O + Glycine + 5,10-Methylenetetrahydrofolate  (cytosol)

Cofactor and Prosthetic Group Biosynthesis, Porphyrin and Chlorophyll Metabolism
1. cobaltochelatase (COCHL), EC 6.6.1.2
   ATP + H2O + Co2+ + Hydrogenobyrinate a,c diamide -> ADP + 2 H+ + Phosphate + Cob(II)yrinate a,c diamide  (cytosol)

Heme synthesis
1. glutamate-1-semialdehyde aminotransferase (G1SATi)
   L-Glutamate 1-semialdehyde -> 5-Amino-4-oxopentanoate  (cytosol)

Inositol phosphate metabolism
1. myo-Inositol-1-phosphate synthase (MI1PS), EC 5.5.1.4
   D-Glucose 6-phosphate -> 1D-myo-Inositol 1-phosphate  (cytosol)

Terpenoid Biosynthesis
1. geranylgeranyl diphosphate reductase (GGDPR), EC 1.3.1.83
   3 H+ + 3 Nicotinamide adenine dinucleotide phosphate - reduced + Geranylgeranyl diphosphate -> 3 Nicotinamide adenine dinucleotide phosphate + Phytyl diphosphate  (cytosol)

Phenylalanine, tyrosine and tryptophan biosynthesis
1. Anthranilate synthase 2 (ANS2), EC 4.1.3.27
   chorismate + Ammonium -> H+ + Pyruvate + H2O + Anthranilate  (cytosol)

Glycerolipid metabolism
1. D-Glyceraldehyde dehydrogenase (GLYALDDr), EC 1.2.1.3
   Nicotinamide adenine dinucleotide + H2O + D-Glyceraldehyde <-> 2 H+ + Nicotinamide adenine dinucleotide - reduced + (R)-Glycerate  (cytosol)

Phylloquinone biosynthesis
1. demethylphylloquinone methyltransferase (DMTPHT), EC 2.1.1.163
   S-Adenosyl-L-methionine + Demethylphylloquinone -> H+ + S-Adenosyl-L-homocysteine + Phylloquinone  (cytosol)

Glycine, serine and threonine metabolism
1. L-serine ammonia-lyase (SER_AL), EC 4.3.1.15, 4.3.1.17, 4.3.1.19
   L-Serine -> Pyruvate + Ammonium  (cytosol)

Methionine and cysteine metabolism
1. serine O-acetyltransferase, irreversible (SERATi)
   Acetyl-CoA + L-Serine -> Coenzyme A + O-Acetyl-L-serine  (cytosol)

Purine synthesis
1. phosphoribosylglycinamide synthetase (PRAGS)
   ATP + Glycine + 5-Phospho-beta-D-ribosylamine -> ADP + H+ + Phosphate + N1-(5-Phospho-D-ribosyl)glycinamide  (cytosol)
2. phosphoribosylaminoimidazolesuccinocarboxamide synthase (PRASCS)
   ATP + L-Aspartate + 5-amino-1-(5-phospho-D-ribosyl)imidazole-4-carboxylate <-> ADP + H+ + Phosphate + (S)-2-[5-Amino-1-(5-phospho-D-ribosyl)imidazole-4-carboxamido]succinate  (cytosol)

UREA CYCLE
1. urease (UREA), EC 3.5.1.5
   2 H+ + H2O + Urea -> CO2 + 2 Ammonium  (cytosol)

Photorespiration/Glyoxylate Degredation
1. oxalate decarboxylase (OXADC), EC 4.1.1.2
   H+ + Oxalate -> CO2 + Formate  (cytosol)

Transport: Thylakoid Membrane
1. O2 transport (diffusion), lumen (O2tu)
   O2 [thylakoid lumen] <-> O2 [cytosol]
2. H2O transport via diffusion (tilacoid) (H2Otu_syn)
   H2O [thylakoid lumen] <-> H2O [cytosol]

Aminosugar metabolism
1. UDP-N-acetyl-D-glucosamine 2-epimerase (Hydrolysis) (UAG2EMA), EC 3.2.1.183, 5.1.3.14, 5.1.3.7
   H2O + UDP-N-acetyl-D-glucosamine <-> H+ + UDP + N-Acetyl-D-mannosamine  (cytosol)

Carbohydrate Metabolism
1. Acetolactate decarboxylase (ACLDC), EC 4.1.1.5
   (S)-2-Acetolactate + H+ <-> CO2 + R-Acetoin  (cytosol)